Organism: Escherichia coli
Category: Metabolic

Description
Phospholipids are membrane components in E. coli. The major phospholipids of E. coli are phosphatidylethanolamine, phosphatidylglycerol and cardiolipin. All phospholipids contain sn-glycerol-3-phosphate esterified with fatty acids at the sn-1 and sn-2 positions. The reaction starts from a glycerone phosphate (dihydroxyacetone phosphate) produced in glycolysis. The glycerone phosphate is transformed to a sn-glycerol 3-phosphate (glycerol 3 phosphate) by NADPH driven glycerol-3-phosphate dehydrogenase. Sn-glycerol 3-phosphate is transformed to a 1-acyl-sn-glycerol 3-phosphate(1-oleyl-2-lyso-phosphatidate , 1-palmitoylglycerol 3-phosphate , 1-stearoyl-sn-glycerol 3-phosphate). This can be achieve by a sn-glycerol-3-phosphate 1-0-acyltransferase that interacts either with a long-chain acyl-CoA or with an acyl-[acp]. The 1-acyl-sn-glycerol 3-phosphate is transformed into a 1,2-diacyl-sn-glycerol 3-phosphate through a 1-acylglycerol-3-phosphate O-acyltransferase. This compound is then converted into a CPD-diacylglycerol through a CTP (phosphatidate cytididyltransferase. CPD-diacylglycerol can be transformed either to a L-1-phosphatidylserine or a L-1-phosphatidylglycerol-phosphate through a phosphatidylserine synthase or a phosphatidylglycerophosphate synthase respectively. The L-1-phosphatidylserine transforms into L-1-phosphatidylethanolamine through a phosphatidylserine decarboxylase, o the other hand L-1-phosphatidylglycerol-phosphate gets transformed into a L-1-phosphatidyl-glycerol through a phosphatidylglycerophosphatase. These 2 products combines produce a cardiolipin and a ethanolamine. The L-1 phosphatidyl-glycerol can also interact with cardiolipin synthase resulting in a glycerol and a cardiolipin.

References
PMID 26443744

Pathway: Phospholipid Biosynthesis CL(14:1(11Z)/18:1(11Z)/18:1(9Z)/22:0) (PW759538)